One subsystem of 2702.343 (emmamglass/bacterialvaginosis_interactions), a genome-scale metabolic model of Gardnerella vaginalis: 3 reactions and 2 genes.
The model file names no subsystems; reactions are grouped by the subsystem or pathway that their identifiers have in BiGG, VMH, KEGG or MetaCyc, so a group may be only a fragment of its pathway.
Gene identifiers with a prefix, such as gvg:HMPREF0421_20574, appear to be sequence matches in KEGG and can belong to other species.

1. Acetate Kinase (Ec:2.7.2.1), EC 2.7.2.15
   ATP + Acetate ⇌ ADP + Acetylphosphate  (cytosol)
   Genes: gvg:HMPREF0421_20574

2. Acetyl-Coa:Phosphate Acetyltransferase, EC 2.3.1.8
   Phosphate + Acetyl-CoA ⇌ CoA + Acetylphosphate  (cytosol)
   Genes: gvh:HMPREF9231_0975

3. Cysteamine:oxygen oxidoreductase, EC 1.13.11.19
   Cysteamine + O2 ⇌ Hypotaurine + H+  (cytosol)

Subsystem: Taurine and hypotaurine metabolism